Pathway: Metabolic pathways - Mycobacterium mantenii (part 3 of 9)
KEGG pathway mman01100
Organism: Mycobacterium mantenii (Prokaryotes > Bacteria > Actinomycetota > Mycobacterium)
Derived from the reference map by orthology, which does not show that the pathway is active here.

[Deoxyribonucleotide biosynthesis, ADP/GDP/CDP/UDP => dATP/dGTP/dCTP/dUTP (module M00053, complete in this genome)]
(4) dGDP <=> dGTP. ATP + dGDP <=> ADP + dGTP (R01857, EC 2.7.4.6). Catalysed by nucleoside-diphosphate kinase: ndk.
(5) New starting compound: CDP <=> dCDP. dCDP + Thioredoxin disulfide + H2O <=> Thioredoxin + CDP (R02024, EC 1.17.4.1). Catalysed by ribonucleoside-diphosphate reductase alpha chain: MMAN_00030, nrdZ, MMAN_57880; ribonucleoside-diphosphate reductase beta chain: nrdF2_1, MMAN_36590, nrdF2_2.
(6) dCDP <=> dCTP. ATP + dCDP <=> ADP + dCTP (R02326, EC 2.7.4.6). Catalysed by nucleoside-diphosphate kinase: ndk.
(7) New starting compound: UDP <=> dUDP. dUDP + Thioredoxin disulfide + H2O <=> Thioredoxin + UDP (R02018, EC 1.17.4.1). Catalysed by ribonucleoside-diphosphate reductase alpha chain: MMAN_00030, nrdZ, MMAN_57880; ribonucleoside-diphosphate reductase beta chain: nrdF2_1, MMAN_36590, nrdF2_2.
(8) dUDP <=> dUTP. ATP + dUDP <=> ADP + dUTP (R02331, EC 2.7.4.6). Catalysed by nucleoside-diphosphate kinase: ndk.

[Siroheme biosynthesis, glutamyl-tRNA => siroheme (module M00846, complete in this genome)]
(1) L-Glutamyl-tRNA(Glu) <=> (S)-4-Amino-5-oxopentanoate. Reaction R04109 (hemA), as in step 1 of module M00926.
(2) (S)-4-Amino-5-oxopentanoate <=> 5-Aminolevulinate. Reaction R02272 (hemL), as in step 2 of module M00926.
(3) 5-Aminolevulinate <=> Porphobilinogen. Reaction R00036 (hemB), as in step 3 of module M00926.
(4) Porphobilinogen <=> Hydroxymethylbilane. Reaction R00084 (hemC), as in step 4 of module M00926.
(5) Hydroxymethylbilane <=> Uroporphyrinogen III. Reaction R03165 (MMAN_36280, hemD), as in step 5 of module M00926.
(6) Uroporphyrinogen III <=> Precorrin 2. 2 S-Adenosyl-L-methionine + Uroporphyrinogen III <=> 2 S-Adenosyl-L-homocysteine + Precorrin 2 (R03194, EC 2.1.1.107). Catalysed by uroporphyrin-III C-methyltransferase / precorrin-2 dehydrogenase / sirohydrochlorin ferrochelatase: cysG (MMAN_02670); uroporphyrinogen III methyltransferase / synthase: hemD.
(7) Precorrin 2 <=> Sirohydrochlorin. Precorrin 2 + NAD+ <=> Sirohydrochlorin + NADH + H+ (R03947, EC 1.3.1.76). Catalysed by uroporphyrin-III C-methyltransferase / precorrin-2 dehydrogenase / sirohydrochlorin ferrochelatase: cysG.
(8) Sirohydrochlorin <=> Siroheme. Siroheme + 2 H+ <=> Fe2+ + Sirohydrochlorin (R02864, EC 4.99.1.4). Catalysed by uroporphyrin-III C-methyltransferase / precorrin-2 dehydrogenase / sirohydrochlorin ferrochelatase: cysG.

[Methylcitrate cycle (module M00982, complete in this genome)]
(1) Oxaloacetate + Propanoyl-CoA <=> 2-Methylcitrate. 2-Methylcitrate + CoA <=> Propanoyl-CoA + Oxaloacetate + H2O (R00931, EC 2.3.3.5). Catalysed by 2-methylcitrate synthase: MMAN_45550.
(2) 2-Methylcitrate <=> 2-Methyl-trans-aconitate. Reaction R11263. No gene is listed for this step.
(3) 2-Methyl-trans-aconitate <=> (Z)-But-2-ene-1,2,3-tricarboxylate. Reaction R11264. No gene is listed for this step.
  Alternative to steps 2-3: 2-Methylcitrate <=> (Z)-But-2-ene-1,2,3-tricarboxylate. 2-Methylcitrate <=> (Z)-But-2-ene-1,2,3-tricarboxylate + H2O (R04424, EC 4.2.1.79). Catalysed by 2-methylcitrate dehydratase: MMAN_38870, MMAN_45570.
(4) (Z)-But-2-ene-1,2,3-tricarboxylate <=> (2S,3R)-3-Hydroxybutane-1,2,3-tricarboxylate. (2S,3R)-3-Hydroxybutane-1,2,3-tricarboxylate <=> (Z)-But-2-ene-1,2,3-tricarboxylate + H2O (R04425, EC 4.2.1.99). Catalysed by aconitate hydratase A / 2-methylisocitrate dehydratase: acn, MMAN_20830.
(5) (2S,3R)-3-Hydroxybutane-1,2,3-tricarboxylate <=> Succinate. (2S,3R)-3-Hydroxybutane-1,2,3-tricarboxylate <=> Pyruvate + Succinate (R00409, EC 4.1.3.30). Catalysed by isocitrate/methylisocitrate lyase: aceA_1 (MMAN_12880), aceA_2 (MMAN_34000); methylisocitrate lyase: prpB (MMAN_45560).
(6) Succinate <=> Fumarate. Reaction R02164 (sdhA, MMAN_36380, MMAN_20780, sdhB, MMAN_36390, sdhC, sdhD), as in step 8 of module M00009.
(7) Fumarate <=> (S)-Malate. Reaction R01082 (fumC), as in step 9 of module M00009.
(8) (S)-Malate <=> Oxaloacetate. Reaction R00342 (mdh), as in step 10 of module M00009. Alternatively: Reaction R00361 (mqo), as in step 10 of module M00009.

[Trans-cinnamate degradation, trans-cinnamate => acetyl-CoA (module M00545, complete in this genome)]
(1) trans-Cinnamate <=> cis-3-(3-Carboxyethenyl)-3,5-cyclohexadiene-1,2-diol. trans-Cinnamate + Oxygen + NADH + H+ <=> cis-3-(3-Carboxyethenyl)-3,5-cyclohexadiene-1,2-diol + NAD+ (R06783, EC 1.14.12.19). Catalysed by 3-phenylpropionate/trans-cinnamate dioxygenase ferredoxin reductase component: MMAN_12160, hcaD (MMAN_42180), MMAN_55680.
(2) cis-3-(3-Carboxyethenyl)-3,5-cyclohexadiene-1,2-diol <=> trans-2,3-Dihydroxycinnamate. Reaction R06785. No gene is listed for this step.
(3) From the substrate of step 1: trans-Cinnamate <=> trans-3-Hydroxycinnamate. Reaction R06781. No gene is listed for this step.
(4) trans-3-Hydroxycinnamate <=> trans-2,3-Dihydroxycinnamate. trans-3-Hydroxycinnamate + Oxygen + NADH + H+ <=> trans-2,3-Dihydroxycinnamate + H2O + NAD+ (R06787, EC 1.14.13.127). Catalysed by 3-(3-hydroxy-phenyl)propionate hydroxylase: mhpA_1 (MMAN_14740), mhpA_2 (MMAN_50350).
(5) trans-2,3-Dihydroxycinnamate <=> 2-Hydroxy-6-ketononatrienedioate. trans-2,3-Dihydroxycinnamate + Oxygen <=> 2-Hydroxy-6-ketononatrienedioate (R06788, EC 1.13.11.16). Catalysed by 2,3-dihydroxyphenylpropionate 1,2-dioxygenase: mhpB_1 (MMAN_43180), mhpB_2 (MMAN_50360).
(6) 2-Hydroxy-6-ketononatrienedioate <=> 2-Hydroxy-2,4-pentadienoate. 2-Hydroxy-6-ketononatrienedioate + H2O <=> 2-Hydroxy-2,4-pentadienoate + Fumarate (R06789, EC 3.7.1.14). Catalysed by 2-hydroxy-6-oxonona-2,4-dienedioate hydrolase: MMAN_50340, MMAN_50940.
(7) 2-Hydroxy-2,4-pentadienoate <=> 4-Hydroxy-2-oxopentanoate. 2-Hydroxy-2,4-pentadienoate + H2O <=> 4-Hydroxy-2-oxopentanoate (R02601, EC 4.2.1.80). Catalysed by 2-keto-4-pentenoate hydratase: hsaE (MMAN_48310).
(8) 4-Hydroxy-2-oxopentanoate <=> Acetaldehyde. Acetaldehyde + Pyruvate <=> 4-Hydroxy-2-oxopentanoate (R00750, EC 4.1.3.39). Catalysed by 4-hydroxy 2-oxovalerate aldolase: bphI-2 (MMAN_48330).
(9) Acetaldehyde <=> Acetyl-CoA. Acetaldehyde + CoA + NAD+ <=> Acetyl-CoA + NADH + H+ (R00228, EC 1.2.1.10). Catalysed by acetaldehyde dehydrogenase: MMAN_48320.

[Pyrimidine deoxyribonucleotide biosynthesis, UDP => dTTP (module M00938, complete in this genome)]
(1) UDP <=> dUDP. Reaction R02018 (MMAN_00030, nrdZ, MMAN_57880, nrdF2_1, MMAN_36590, nrdF2_2), as in step 7 of module M00053.
(2) dUDP <=> dUTP. Reaction R02331 (ndk), as in step 8 of module M00053.
(3) dUTP <=> dUMP. dUTP + H2O <=> dUMP + Diphosphate (R02100, EC 3.6.1.23). Catalysed by dUTP diphosphatase: dut (MMAN_03810).
(4) dUMP <=> dTMP. dUMP + 5,10-Methylenetetrahydrofolate <=> Dihydrofolate + dTMP (R02101, EC 2.1.1.45). Catalysed by thymidylate synthase: thyA (MMAN_03210). Alternatively: 5,10-Methylenetetrahydrofolate + dUMP + NADPH + H+ <=> Tetrahydrofolate + dTMP + NADP+ (R06613, EC 2.1.1.148). Catalysed by thymidylate synthase (FAD): thyX (MMAN_03270).
(5) dTMP <=> dTDP. ATP + dTMP <=> ADP + dTDP (R02094, EC 2.7.4.9). Catalysed by dTMP kinase: tmk (MMAN_28730).
(6) dTDP <=> dTTP. ATP + dTDP <=> ADP + dTTP (R02093, EC 2.7.4.6). Catalysed by nucleoside-diphosphate kinase: ndk.

[UDP-MurNAc biosynthesis, Fru-6P => UDP-MurNAc (module M00995, complete in this genome)]
(1) D-Fructose 6-phosphate <=> D-Glucosamine 6-phosphate. L-Glutamine + D-Fructose 6-phosphate <=> L-Glutamate + D-Glucosamine 6-phosphate (R00768, EC 2.6.1.16). Catalysed by glutamine---fructose-6-phosphate transaminase (isomerizing): glmS (MMAN_30800).
(2) D-Glucosamine 6-phosphate <=> alpha-D-Glucosamine 1-phosphate. alpha-D-Glucosamine 1-phosphate <=> D-Glucosamine 6-phosphate (R02060, EC 5.4.2.10). Catalysed by phosphoglucosamine mutase: glmM (MMAN_30870).
(3) alpha-D-Glucosamine 1-phosphate <=> N-Acetyl-alpha-D-glucosamine 1-phosphate. Acetyl-CoA + alpha-D-Glucosamine 1-phosphate <=> CoA + N-Acetyl-alpha-D-glucosamine 1-phosphate (R05332, EC 2.3.1.157). Catalysed by bifunctional UDP-N-acetylglucosamine pyrophosphorylase / glucosamine-1-phosphate N-acetyltransferase: glmU (MMAN_53760).
(4) N-Acetyl-alpha-D-glucosamine 1-phosphate <=> UDP-N-acetyl-alpha-D-glucosamine. UTP + N-Acetyl-alpha-D-glucosamine 1-phosphate <=> Diphosphate + UDP-N-acetyl-alpha-D-glucosamine (R00416, EC 2.7.7.23). Catalysed by bifunctional UDP-N-acetylglucosamine pyrophosphorylase / glucosamine-1-phosphate N-acetyltransferase: glmU.
(5) UDP-N-acetyl-alpha-D-glucosamine <=> UDP-N-acetyl-3-(1-carboxyvinyl)-D-glucosamine. Phosphoenolpyruvate + UDP-N-acetyl-alpha-D-glucosamine <=> UDP-N-acetyl-3-(1-carboxyvinyl)-D-glucosamine + Orthophosphate (R00660, EC 2.5.1.7). Catalysed by UDP-N-acetylglucosamine 1-carboxyvinyltransferase: murA (MMAN_25770).
(6) UDP-N-acetyl-3-(1-carboxyvinyl)-D-glucosamine <=> UDP-N-acetylmuramate. UDP-N-acetylmuramate + NAD+ <=> UDP-N-acetyl-3-(1-carboxyvinyl)-D-glucosamine + NADH + H+ (R03191, EC 1.3.1.98). Catalysed by UDP-N-acetylmuramate dehydrogenase: murB (MMAN_33860). Alternatively: UDP-N-acetylmuramate + NADP+ <=> UDP-N-acetyl-3-(1-carboxyvinyl)-D-glucosamine + NADPH + H+ (R03192, EC 1.3.1.98). Catalysed by UDP-N-acetylmuramate dehydrogenase: murB.

[Glyoxylate cycle (module M00012, complete in this genome)]
(1) Acetyl-CoA + Oxaloacetate <=> Citrate. Reaction R00351 (MMAN_45550, citA, gltA2), as in step 1 of module M00009.
(2) Citrate <=> cis-Aconitate. Reaction R01325 (acn, MMAN_17780, MMAN_20830), as in step 2 of module M00009.
(3) cis-Aconitate <=> Isocitrate. Reaction R01900 (acn, MMAN_17780, MMAN_20830), as in step 2 of module M00009.
(4) Isocitrate <=> Glyoxylate. Isocitrate <=> Succinate + Glyoxylate (R00479, EC 4.1.3.1). Catalysed by isocitrate/methylisocitrate lyase: aceA_1, aceA_2.
(5) Acetyl-CoA + Glyoxylate <=> (S)-Malate. (S)-Malate + CoA <=> Acetyl-CoA + H2O + Glyoxylate (R00472, EC 2.3.3.9). Catalysed by malate synthase: glcB (MMAN_11790).
(6) (S)-Malate <=> Oxaloacetate. Reaction R00342 (mdh), as in step 10 of module M00009.

[Lycopene biosynthesis, geranylgeranyl-PP => lycopene (module M00097, complete in this genome)]
(1) Geranylgeranyl diphosphate <=> Prephytoene diphosphate. 2 Geranylgeranyl diphosphate <=> Diphosphate + Prephytoene diphosphate (R02065, EC 2.5.1.32). Catalysed by 15-cis-phytoene synthase: MMAN_00750.
(2) Prephytoene diphosphate <=> 15-cis-Phytoene. Prephytoene diphosphate <=> Diphosphate + 15-cis-Phytoene (R04218, EC 2.5.1.32). Catalysed by 15-cis-phytoene synthase: MMAN_00750.
(3) 15-cis-Phytoene <=> 15,9'-dicis-Phytofluene. Reaction R09653. No gene is listed for this step.
(4) 15,9'-dicis-Phytofluene <=> 9,15,9'-tricis-zeta-Carotene. Reaction R09654. No gene is listed for this step.
(5) 9,15,9'-tricis-zeta-Carotene <=> 9,9'-dicis-zeta-Carotene. Reaction R09655. No gene is listed for this step.
(6) 9,9'-dicis-zeta-Carotene <=> 7,9,9'-tricis-Neurosporene. Reaction R09656. No gene is listed for this step.
(7) 7,9,9'-tricis-Neurosporene <=> 7,9,7',9'-tetracis-Lycopene. Reaction R09658. No gene is listed for this step.
(8) 7,9,7',9'-tetracis-Lycopene <=> Lycopene. Reaction R07512. No gene is listed for this step.
(9) From the product of step 2: 15-cis-Phytoene <=> all-trans-Phytofluene. 15-cis-Phytoene + Acceptor <=> all-trans-Phytofluene + Reduced acceptor (R09692, EC 1.3.99.28, 1.3.99.29, 1.3.99.31). Catalysed by phytoene desaturase: MMAN_00760.
(10) all-trans-Phytofluene <=> all-trans-zeta-Carotene. all-trans-Phytofluene + Acceptor <=> all-trans-zeta-Carotene + Reduced acceptor (R04787, EC 1.3.99.28, 1.3.99.29, 1.3.99.31). Catalysed by phytoene desaturase: MMAN_00760.
(11) all-trans-zeta-Carotene <=> all-trans-Neurosporene. all-trans-zeta-Carotene + Reduced acceptor + Oxygen <=> all-trans-Neurosporene + 2 H2O + Acceptor (R04798, EC 1.3.99.26, 1.3.99.28, 1.3.99.31). Catalysed by phytoene desaturase: MMAN_00760.
(12) all-trans-Neurosporene <=> Lycopene. all-trans-Neurosporene + Reduced acceptor + Oxygen <=> Lycopene + Acceptor + 2 H2O (R04800, EC 1.3.99.26, 1.3.99.31). Catalysed by phytoene desaturase: MMAN_00760.

[Ornithine-ammonia cycle (module M00978, complete in this genome)]
(1) Ammonia <=> L-Glutamine. ATP + L-Glutamate + Ammonia <=> ADP + Orthophosphate + L-Glutamine (R00253, EC 6.3.1.2). Catalysed by glutamine synthetase: glnA4 (MMAN_02330), glnA3 (MMAN_12360), glnA1 (MMAN_17550), glnA2 (MMAN_17610).
(2) L-Glutamine <=> Carbamoyl phosphate. 2 ATP + L-Glutamine + HCO3- + H2O <=> 2 ADP + Orthophosphate + L-Glutamate + Carbamoyl phosphate (R00575, EC 6.3.5.5). Catalysed by carbamoyl-phosphate synthase large subunit: carB (MMAN_06140); carbamoyl-phosphate synthase small subunit: carA (MMAN_06130).
(3) Carbamoyl phosphate <=> L-Citrulline. Carbamoyl phosphate + L-Ornithine <=> Orthophosphate + L-Citrulline (R01398, EC 2.1.3.3). Catalysed by ornithine carbamoyltransferase: argF (MMAN_09000).
(4) L-Citrulline <=> N-(L-Arginino)succinate. ATP + L-Citrulline + L-Aspartate <=> AMP + Diphosphate + N-(L-Arginino)succinate (R01954, EC 6.3.4.5). Catalysed by argininosuccinate synthase: argG (MMAN_09020).
(5) N-(L-Arginino)succinate <=> L-Arginine. N-(L-Arginino)succinate <=> Fumarate + L-Arginine (R01086, EC 4.3.2.1). Catalysed by argininosuccinate lyase: argH (MMAN_09030).
(6) L-Arginine <=> CO2 + Ammonia. L-Arginine + 2 H2O <=> L-Ornithine + CO2 + 2 Ammonia (R13308, EC 3.5.3.27). Catalysed by arginine dihydrolase: MMAN_19920.

[Mycolic acid biosynthesis, meromycolic acid + alpha-carboxyacyl-CoA + trehalose => TMM => TDM/mAGP/GMM (module M00887, complete in this genome)]
(1) Very-long-chain acyl-CoA <=> Very-long-chain alpha-carboxyacyl-CoA. ATP + Very-long-chain acyl-CoA + HCO3- <=> ADP + Orthophosphate + Very-long-chain alpha-carboxyacyl-CoA (R13256, EC 6.4.1.-). Catalysed by acetyl-CoA/propionyl-CoA/long-chain acyl-CoA carboxylase, biotin carboxylase, biotin carboxyl carrier protein: MMAN_29250; long-chain acyl-CoA carboxylase carboxyl transferase subunit: accD4 (MMAN_44710); propionyl-CoA/long-chain acyl-CoA carboxylase carboxyl transferase subunit: accD5 (MMAN_29200); acyl-CoA carboxylase epsilon subunit: MMAN_29210.
(2) New starting compound: Meromycolic acid <=> Meromycoloyl-[acp Pks13]. ATP + Meromycolic acid + Acyl-carrier protein <=> AMP + Diphosphate + Meromycoloyl-[acp Pks13] (R13274, EC 6.2.1.-). Catalysed by fatty acyl-AMP ligase FadD32: fadD32 (MMAN_44690).
(3) Meromycoloyl-[acp Pks13] + Very-long-chain alpha-carboxyacyl-CoA + alpha,alpha-Trehalose <=> Trehalose mycolic-beta-ketoester. Meromycoloyl-[acp] + Very-long-chain alpha-carboxyacyl-CoA + alpha,alpha-Trehalose <=> Trehalose mycolic-beta-ketoester + CoA + CO2 + Acyl-carrier protein (R13275). Catalysed by polyketide synthase 13: pks13 (MMAN_44700).
(4) Trehalose mycolic-beta-ketoester <=> Trehalose monomycolate. Trehalose monomycolate + NADP+ <=> Trehalose mycolic-beta-ketoester + NADPH + H+ (R13276). Catalysed by mycolic acid reductase: MMAN_24330.
(5) Trehalose monomycolate <=> Trehalose dimycolate. 2 Trehalose monomycolate <=> alpha,alpha-Trehalose + Trehalose dimycolate (R13277, EC 2.3.1.122). Catalysed by diacylglycerol O-acyltransferase / trehalose O-mycolyltransferase / mycolyltransferase Ag85: fbpB (MMAN_12490), fbpC (MMAN_38310), fbpA (MMAN_44660).
(6) From the product of step 4: Trehalose monomycolate <=> mAGP. Trehalose monomycolate + AGP <=> alpha,alpha-Trehalose + mAGP (R13278, EC 2.3.1.-). Catalysed by diacylglycerol O-acyltransferase / trehalose O-mycolyltransferase / mycolyltransferase Ag85: fbpB, fbpC, fbpA.
(7) From the product of step 4: Trehalose monomycolate + D-Glucose <=> Glucose monomycolate. Trehalose monomycolate + D-Glucose <=> alpha,alpha-Trehalose + Glucose monomycolate (R13280, EC 2.3.1.-). Catalysed by diacylglycerol O-acyltransferase / trehalose O-mycolyltransferase / mycolyltransferase Ag85: fbpB, fbpC, fbpA.

[Ornithine biosynthesis, glutamate => ornithine (module M00028, complete in this genome)]
(1) L-Glutamate <=> N-Acetyl-L-glutamate. Acetyl-CoA + L-Glutamate <=> CoA + N-Acetyl-L-glutamate (R00259, EC 2.3.1.1). Catalysed by amino-acid N-acetyltransferase: MMAN_03340; glutamate N-acetyltransferase / amino-acid N-acetyltransferase: argJ (MMAN_08970); N-acetylglutamate synthase: MMAN_34510.
(2) N-Acetyl-L-glutamate <=> N-Acetyl-L-glutamate 5-phosphate. ATP + N-Acetyl-L-glutamate <=> ADP + N-Acetyl-L-glutamate 5-phosphate (R02649, EC 2.7.2.8). Catalysed by acetylglutamate kinase: argB (MMAN_08980).
(3) N-Acetyl-L-glutamate 5-phosphate <=> N-Acetyl-L-glutamate 5-semialdehyde. N-Acetyl-L-glutamate 5-semialdehyde + Orthophosphate + NADP+ <=> N-Acetyl-L-glutamate 5-phosphate + NADPH + H+ (R03443, EC 1.2.1.38). Catalysed by N-acetyl-gamma-glutamyl-phosphate reductase: argC (MMAN_08960).
(4) N-Acetyl-L-glutamate 5-semialdehyde <=> N-Acetylornithine. N-Acetylornithine + 2-Oxoglutarate <=> N-Acetyl-L-glutamate 5-semialdehyde + L-Glutamate (R02283, EC 2.6.1.11). Catalysed by acetylornithine/N-succinyldiaminopimelate aminotransferase: argD.
(5) N-Acetylornithine <=> L-Ornithine. N-Acetylornithine + L-Glutamate <=> L-Ornithine + N-Acetyl-L-glutamate (R02282, EC 2.3.1.35). Catalysed by glutamate N-acetyltransferase / amino-acid N-acetyltransferase: argJ.

[Guanine ribonucleotide biosynthesis, IMP => GDP,GTP (module M00050, complete in this genome)]
(1) IMP <=> Xanthosine 5'-phosphate. IMP + NAD+ + H2O <=> Xanthosine 5'-phosphate + NADH + H+ (R01130, EC 1.1.1.205). Catalysed by IMP dehydrogenase: MMAN_30360, guaB (MMAN_30370).
(2) Xanthosine 5'-phosphate <=> GMP. ATP + Xanthosine 5'-phosphate + Ammonia <=> AMP + Diphosphate + GMP (R01230, EC 6.3.5.2). Catalysed by GMP synthase (glutamine-hydrolysing): guaA (MMAN_30230). Alternatively: ATP + Xanthosine 5'-phosphate + L-Glutamine + H2O <=> AMP + Diphosphate + GMP + L-Glutamate (R01231, EC 6.3.5.2). Catalysed by GMP synthase (glutamine-hydrolysing): guaA.
(3) GMP <=> GDP. ATP + GMP <=> ADP + GDP (R00332, EC 2.7.4.8). Catalysed by guanylate kinase: gmk (MMAN_06190).
(4) GDP <=> GTP. ATP + GDP <=> ADP + GTP (R00330, EC 2.7.4.6). Catalysed by nucleoside-diphosphate kinase: ndk.

[Pyrimidine ribonucleotide biosynthesis, UMP => UDP/UTP,CDP/CTP (module M00052, complete in this genome)]
(1) UMP <=> UDP. ATP + UMP <=> ADP + UDP (R00158, EC 2.7.4.22). Catalysed by uridylate kinase: pyrH (MMAN_02160).
(2) UDP <=> UTP. ATP + UDP <=> ADP + UTP (R00156, EC 2.7.4.6). Catalysed by nucleoside-diphosphate kinase: ndk.
(3) UTP <=> CTP. ATP + UTP + Ammonia <=> ADP + Orthophosphate + CTP (R00571, EC 6.3.4.2). Catalysed by CTP synthase: pyrG (MMAN_09380). Alternatively: ATP + UTP + L-Glutamine + H2O <=> ADP + Orthophosphate + CTP + L-Glutamate (R00573, EC 6.3.4.2). Catalysed by CTP synthase: pyrG.
(4) CTP <=> CDP. ATP + CDP <=> ADP + CTP (R00570, EC 2.7.4.6). Catalysed by nucleoside-diphosphate kinase: ndk.

[NAD biosynthesis, aspartate => quinolinate => NAD (module M00115, complete in this genome)]
(1) L-Aspartate <=> Iminoaspartate. L-Aspartate + Oxygen <=> Iminoaspartate + Hydrogen peroxide (R00481, EC 1.4.3.16). Catalysed by L-aspartate oxidase: nadB (MMAN_08300).
(2) Iminoaspartate <=> Quinolinate. Quinolinate + 2 H2O + Orthophosphate <=> Iminoaspartate + Glycerone phosphate (R04292, EC 2.5.1.72). Catalysed by quinolinate synthase: nadA (MMAN_08290).
(3) Quinolinate <=> Nicotinate D-ribonucleotide. Nicotinate D-ribonucleotide + Diphosphate + CO2 <=> Quinolinate + 5-Phospho-alpha-D-ribose 1-diphosphate (R03348, EC 2.4.2.19). Catalysed by nicotinate-nucleotide pyrophosphorylase (carboxylating): nadC (MMAN_08310).
(4) Nicotinate D-ribonucleotide <=> Deamino-NAD+. ATP + Nicotinate D-ribonucleotide <=> Diphosphate + Deamino-NAD+ (R03005, EC 2.7.7.18). Catalysed by nicotinate-nucleotide adenylyltransferase: nadD (MMAN_23540).
(5) Deamino-NAD+ <=> NAD+. ATP + Deamino-NAD+ + L-Glutamine + H2O <=> AMP + Diphosphate + NAD+ + L-Glutamate (R00257, EC 6.3.5.1). Catalysed by NAD+ synthase (glutamine-hydrolysing): nadE (MMAN_23690).

[Pantothenate biosynthesis, valine/L-aspartate => pantothenate (module M00119, complete in this genome)]
(1) L-Valine <=> 3-Methyl-2-oxobutanoic acid. Reaction R01214 (MMAN_16030, ilvE), as in step 5 of module M00019.
(2) 3-Methyl-2-oxobutanoic acid <=> 2-Dehydropantoate. 5,10-Methylenetetrahydrofolate + 3-Methyl-2-oxobutanoic acid + H2O <=> Tetrahydrofolate + 2-Dehydropantoate (R01226, EC 2.1.2.11). Catalysed by 3-methyl-2-oxobutanoate hydroxymethyltransferase: panB (MMAN_17680).
(3) 2-Dehydropantoate <=> (R)-Pantoate. (R)-Pantoate + NADP+ <=> 2-Dehydropantoate + NADPH + H+ (R02472, EC 1.1.1.169). Catalysed by 2-dehydropantoate 2-reductase: MMAN_05640, MMAN_33400.
(4) New starting compound: L-Aspartate <=> beta-Alanine. L-Aspartate <=> beta-Alanine + CO2 (R00489, EC 4.1.1.11, 4.1.1.15). Catalysed by aspartate 1-decarboxylase: panD (MMAN_47540); glutamate decarboxylase: gadB (MMAN_30760).
(5) (R)-Pantoate + beta-Alanine <=> Pantothenate. ATP + (R)-Pantoate + beta-Alanine <=> AMP + Diphosphate + Pantothenate (R02473, EC 6.3.2.1). Catalysed by pantoate--beta-alanine ligase: panC (MMAN_47530).

[Coenzyme A biosynthesis, pantothenate => CoA (module M00120, complete in this genome)]
(1) Pantothenate <=> D-4'-Phosphopantothenate. ATP + Pantothenate <=> ADP + D-4'-Phosphopantothenate (R03018, EC 2.7.1.33). Catalysed by type I pantothenate kinase: coaA (MMAN_54460); type III pantothenate kinase: coaX (MMAN_47550).
(2) D-4'-Phosphopantothenate <=> (R)-4'-Phosphopantothenoyl-L-cysteine. CTP + D-4'-Phosphopantothenate + L-Cysteine <=> CMP + Diphosphate + (R)-4'-Phosphopantothenoyl-L-cysteine (R04231, EC 6.3.2.5). Catalysed by phosphopantothenoylcysteine decarboxylase / phosphopantothenate---cysteine ligase: coaBC (MMAN_06210).
(3) (R)-4'-Phosphopantothenoyl-L-cysteine <=> Pantetheine 4'-phosphate. (R)-4'-Phosphopantothenoyl-L-cysteine <=> Pantetheine 4'-phosphate + CO2 (R03269, EC 4.1.1.36). Catalysed by phosphopantothenoylcysteine decarboxylase / phosphopantothenate---cysteine ligase: coaBC.
(4) Pantetheine 4'-phosphate <=> Dephospho-CoA. ATP + Pantetheine 4'-phosphate <=> Diphosphate + Dephospho-CoA (R03035, EC 2.7.7.3). Catalysed by pantetheine-phosphate adenylyltransferase: coaD (MMAN_01540).
(5) Dephospho-CoA <=> CoA. ATP + Dephospho-CoA <=> ADP + CoA (R00130, EC 2.7.1.24). Catalysed by dephospho-CoA kinase: coaE (MMAN_08650).

[Biotin biosynthesis, pimeloyl-ACP/CoA => biotin (module M00123, complete in this genome)]
(1) Pimeloyl-[acyl-carrier protein] <=> 8-Amino-7-oxononanoate. Pimeloyl-[acyl-carrier protein] + L-Alanine <=> 8-Amino-7-oxononanoate + Acyl-carrier protein + CO2 (R10124, EC 2.3.1.47). Catalysed by 8-amino-7-oxononanoate synthase: bioF1 (MMAN_08170).
(2) New starting compound: Pimeloyl-CoA <=> 8-Amino-7-oxononanoate. Pimeloyl-CoA + L-Alanine <=> 8-Amino-7-oxononanoate + CoA + CO2 (R03210, EC 2.3.1.47). Catalysed by 8-amino-7-oxononanoate synthase: bioF1.
(3) 8-Amino-7-oxononanoate <=> 7,8-Diaminononanoate. S-Adenosyl-L-methionine + 8-Amino-7-oxononanoate <=> S-Adenosyl-4-methylthio-2-oxobutanoate + 7,8-Diaminononanoate (R03231, EC 2.6.1.62). Catalysed by adenosylmethionine---8-amino-7-oxononanoate aminotransferase: bioA (MMAN_08160).
(4) 7,8-Diaminononanoate <=> Dethiobiotin. ATP + 7,8-Diaminononanoate + CO2 <=> ADP + Orthophosphate + Dethiobiotin (R03182, EC 6.3.3.3). Catalysed by dethiobiotin synthetase: bioD (MMAN_08180).
(5) Dethiobiotin <=> Biotin. Dethiobiotin + Sulfur donor + 2 S-Adenosyl-L-methionine + 2 e- + 2 H+ <=> Biotin + 2 L-Methionine + 2 5'-Deoxyadenosine (R01078, EC 2.8.1.6). Catalysed by biotin synthase: bioB (MMAN_08240).

[Assimilatory sulfate reduction, sulfate => H2S (module M00176, complete in this genome)]
(1) Sulfate <=> Adenylyl sulfate. ATP + Sulfate <=> Diphosphate + Adenylyl sulfate (R00529, EC 2.7.7.4). Catalysed by bifunctional enzyme CysN/CysC: cysNC (MMAN_26310); sulfate adenylyltransferase subunit 2: cysD (MMAN_26320); sulfate adenylyltransferase: MMAN_27690.
(2) Adenylyl sulfate <=> 3'-Phosphoadenylyl sulfate. ATP + Adenylyl sulfate <=> ADP + 3'-Phosphoadenylyl sulfate (R00509, EC 2.7.1.25). Catalysed by adenylylsulfate kinase: cysC (MMAN_27700); bifunctional enzyme CysN/CysC: cysNC.
(3) 3'-Phosphoadenylyl sulfate <=> Sulfite. Thioredoxin + 3'-Phosphoadenylyl sulfate <=> Thioredoxin disulfide + Sulfite + Adenosine 3',5'-bisphosphate (R02021, EC 1.8.4.8). Catalysed by phosphoadenosine phosphosulfate reductase: cysH_1 (MMAN_18730), cysH_2 (MMAN_23160).
(4) Sulfite <=> Hydrogen sulfide. Hydrogen sulfide + 3 NADP+ + 3 H2O <=> Sulfite + 3 NADPH + 3 H+ (R00858, EC 1.8.1.2). Catalysed by sulfite reductase (NADPH) flavoprotein alpha-component: MMAN_20030. Alternatively: Hydrogen sulfide + 6 Oxidized ferredoxin + 3 H2O <=> Sulfite + 6 Reduced ferredoxin + 6 H+ (R00859, EC 1.8.7.1). Catalysed by sulfite reductase (ferredoxin): sir_1 (MMAN_18720), sir_2 (MMAN_23150).

[Fatty acid biosynthesis, initiation (module M00082, complete in this genome)]
(1) Acetyl-CoA <=> Malonyl-CoA. Reaction R00742 (MMAN_55060, MMAN_29250, accD6), as in step 1 of module M00886.
(2) Malonyl-CoA <=> Malonyl-[acyl-carrier protein]. Reaction R01626 (fabD, fabD2, fas), as in step 2 of module M00886.
(3) From the substrate of step 1: Acetyl-CoA <=> Acetyl-[acyl-carrier protein]. Acetyl-CoA + Acyl-carrier protein <=> CoA + Acetyl-[acyl-carrier protein] (R01624, EC 2.3.1.-). Catalysed by fatty acid synthase, bacteria type: fas.
(4) Acetyl-[acyl-carrier protein] + Malonyl-[acyl-carrier protein] <=> Acetoacetyl-[acp]. Reaction R04355 (fas), as in step 1 of module M00083.
  Alternative to steps 3-4: Acetyl-CoA + Malonyl-[acyl-carrier protein] <=> Acetoacetyl-[acp]. Acetyl-CoA + Malonyl-[acyl-carrier protein] <=> Acetoacetyl-[acp] + CoA + CO2 (R10707, EC 2.3.1.180). Catalysed by 3-oxoacyl-[acyl-carrier-protein] synthase III: fabH_1 (MMAN_07640), MMAN_13940, MMAN_13950, MMAN_31260.

[Ergothioneine biosynthesis, bacteria, histidine => ergothioneine (module M01062, complete in this genome)]
(1) L-Glutamate + L-Cysteine <=> gamma-L-Glutamyl-L-cysteine. ATP + L-Glutamate + L-Cysteine <=> ADP + Orthophosphate + gamma-L-Glutamyl-L-cysteine (R00894, EC 6.3.2.2). Catalysed by glutamate---cysteine ligase: gshA (MMAN_46280); glutamate---cysteine ligase / carboxylate-amine ligase: MMAN_04880, MMAN_34460.
(2) New starting compound: L-Histidine <=> Hercynine. L-Histidine + 3 S-Adenosyl-L-methionine + H+ <=> Hercynine + 3 S-Adenosyl-L-homocysteine (R01169, EC 2.1.1.44). Catalysed by L-histidine Nalpha-methyltransferase: egtD (MMAN_46310).
(3) gamma-L-Glutamyl-L-cysteine + Hercynine <=> gamma-L-Glutamyl-S-(hercyn-2-yl)-L-cysteine S-oxide. Hercynine + gamma-L-Glutamyl-L-cysteine + Oxygen <=> gamma-L-Glutamyl-S-(hercyn-2-yl)-L-cysteine S-oxide + H2O (R11013, EC 1.14.99.50). Catalysed by gamma-glutamyl hercynylcysteine S-oxide synthase: egtB (MMAN_46290).
(4) gamma-L-Glutamyl-S-(hercyn-2-yl)-L-cysteine S-oxide <=> S-(Hercyn-2-yl)-L-cysteine S-oxide. gamma-L-Glutamyl-S-(hercyn-2-yl)-L-cysteine S-oxide + H2O <=> S-(Hercyn-2-yl)-L-cysteine S-oxide + L-Glutamate (R11021, EC 3.5.1.118). Catalysed by gamma-glutamyl hercynylcysteine S-oxide hydrolase: egtC (MMAN_46300).
(5) S-(Hercyn-2-yl)-L-cysteine S-oxide <=> Ergothioneine. S-(Hercyn-2-yl)-L-cysteine S-oxide + Reduced acceptor <=> Ergothioneine + Pyruvate + Ammonia + Acceptor (R11023, EC 4.4.1.36). Catalysed by hercynylcysteine S-oxide lyase: egtE (MMAN_46320).

[Galactofuranan biosynthesis, decaprenyl phosphate + UDP-GlcNAc (+ dTDP-Rha/UDP-Galf) => GL-5 (module M00888, complete in this genome)]
(1) Decaprenol phosphate + UDP-N-acetyl-D-glucosamine <=> GlcNAc-pyrophosphoryldecaprenol. UDP-N-acetyl-D-glucosamine + Decaprenol phosphate <=> UMP + GlcNAc-pyrophosphoryldecaprenol (R12075, EC 2.7.8.35). Catalysed by UDP-GlcNAc:undecaprenyl-phosphate/decaprenyl-phosphate GlcNAc-1-phosphate transferase: wecA (MMAN_25890).
(2) GlcNAc-pyrophosphoryldecaprenol + dTDP-L-rhamnose <=> Rhamnosyl-N-acetyl-glucosaminyl-decaprenyl diphosphate. dTDP-L-rhamnose + GlcNAc-pyrophosphoryldecaprenol <=> dTDP + Rhamnosyl-N-acetyl-glucosaminyl-decaprenyl diphosphate (R12077, EC 2.4.1.289). Catalysed by N-acetylglucosaminyl-diphospho-decaprenol L-rhamnosyltransferase: wbbL (MMAN_28930).
(3) Rhamnosyl-N-acetyl-glucosaminyl-decaprenyl diphosphate + UDP-alpha-D-galactofuranose <=> Glycolipid 3. UDP-alpha-D-galactofuranose + Rhamnosyl-N-acetyl-glucosaminyl-decaprenyl diphosphate <=> UDP + Glycolipid 3 (R12078, EC 2.4.1.287). Catalysed by rhamnopyranosyl-N-acetylglucosaminyl-diphospho-decaprenol beta-1,3/1,4-galactofuranosyltransferase: glfT1 (MMAN_44910).
(4) Glycolipid 3 <=> Glycolipid 4. UDP-alpha-D-galactofuranose + Glycolipid 3 <=> UDP + Glycolipid 4 (R12079, EC 2.4.1.287). Catalysed by rhamnopyranosyl-N-acetylglucosaminyl-diphospho-decaprenol beta-1,3/1,4-galactofuranosyltransferase: glfT1.
(5) Glycolipid 4 <=> Glycolipid 5. UDP-alpha-D-galactofuranose + Glycolipid 4 <=> UDP + Glycolipid 5 (R12080, EC 2.4.1.288). Catalysed by galactofuranosylgalactofuranosylrhamnosyl-N-acetylglucosaminyl-diphospho-decaprenol beta-1,5/1,6-galactofuranosyltransferase: glfT2 (MMAN_44620).

[GABA (gamma-Aminobutyrate) shunt (module M00027, complete in this genome)]
(1) L-Glutamate <=> 4-Aminobutanoate. L-Glutamate <=> 4-Aminobutanoate + CO2 (R00261, EC 4.1.1.15). Catalysed by glutamate decarboxylase: gadB.
(2) 4-Aminobutanoate <=> Succinate semialdehyde. 4-Aminobutanoate + 2-Oxoglutarate <=> Succinate semialdehyde + L-Glutamate (R01648, EC 2.6.1.19). Catalysed by 4-aminobutyrate aminotransferase / (S)-3-amino-2-methylpropionate transaminase / 5-aminovalerate transaminase: gabT (MMAN_05400).
(3) Succinate semialdehyde <=> Succinate. Succinate semialdehyde + NAD+ + H2O <=> Succinate + NADH + H+ (R00713, EC 1.2.1.16). Catalysed by succinate-semialdehyde dehydrogenase / glutarate-semialdehyde dehydrogenase: gabD2 (MMAN_09910), gabD1 (MMAN_36580). Alternatively: Succinate semialdehyde + NADP+ + H2O <=> Succinate + NADPH + H+ (R00714, EC 1.2.1.16, 1.2.1.79). Catalysed by succinate-semialdehyde dehydrogenase / glutarate-semialdehyde dehydrogenase: gabD2, gabD1.

[Adenine ribonucleotide biosynthesis, IMP => ADP,ATP (module M00049, complete in this genome)]
(1) IMP <=> N6-(1,2-Dicarboxyethyl)-AMP. GTP + IMP + L-Aspartate <=> GDP + Orthophosphate + N6-(1,2-Dicarboxyethyl)-AMP (R01135, EC 6.3.4.4). Catalysed by adenylosuccinate synthase: purA (MMAN_35030).
(2) N6-(1,2-Dicarboxyethyl)-AMP <=> AMP. N6-(1,2-Dicarboxyethyl)-AMP <=> Fumarate + AMP (R01083, EC 4.3.2.2). Catalysed by adenylosuccinate lyase: purB.
(3) AMP <=> ADP. ATP + AMP <=> 2 ADP (R00127, EC 2.7.4.3). Catalysed by adenylate kinase: adk (MMAN_31370).
(4) ADP <=> ATP. ATP + NDP <=> ADP + Nucleoside triphosphate (R00331, EC 2.7.4.6). Catalysed by nucleoside-diphosphate kinase: ndk.

[UDP-Glc biosynthesis, Glc => UDP-Glc (module M00549, complete in this genome)]
(1) alpha-D-Glucose <=> alpha-D-Glucose 6-phosphate. Reaction R01786 (MMAN_32240), as in step 1 of module M00001. Alternatively: Reaction R02189 (ppgK), as in step 1 of module M00001.
